One subsystem of AGORA 1.03 Bacteroides fluxus YIT 12057, a genome-scale metabolic model of Bacteroides fluxus YIT 12057: 18 reactions and 14 genes.

1. S-adenosylhomocysteine nucleosidase reversible, EC 3.2.2.9
   S-Adenosyl-L-homocysteine + Water <=> Adenine + S-Ribosyl-L-homocysteine  (cytosol)
   Genes: (g.3281.peg.685 or g.3281.peg.907) and (g.3281.peg.685 or g.3281.peg.907)

2. ribosylhomocysteinase
   Water + S-Ribosyl-L-homocysteine => L-homocysteine + D-ribose  (cytosol)

3. O-Acetyl-L-homoserine acetate-lyase
   O-Acetyl-L-homoserine + Reduced thioredoxin + thiosulfate(2-) <=> acetate + proton + L-homocysteine + Sulfite + Oxidized thioredoxin  (cytosol)
   Genes: 763034.3.peg.1190 or 763034.3.peg.804

4. cysteine synthase (Thiosulfate)
   O-Acetyl-L-serine + Reduced thioredoxin + thiosulfate(2-) <=> acetate + L-cysteine + proton + Sulfite + Oxidized thioredoxin  (cytosol)
   Genes: 763034.3.peg.2066 or 763034.3.peg.92

5. O-Acetyl-L-homoserine succinate-lyase (adding cysteine), EC 2.5.1.48
   O-Acetyl-L-homoserine + L-cysteine => acetate + L-cystathionine + proton  (cytosol)

6. Cystathionine G-Lyase, EC 4.4.1.1
   L-cystathionine + Water => 2-Oxobutanoate + L-cysteine + Ammonium  (cytosol)

7. O-succinylhomoserine lyase (L-cysteine), EC 2.5.1.48
   L-cysteine + O-Succinyl-L-homoserine => L-cystathionine + proton + Succinate  (cytosol)

8. Cystathionine Beta-Synthase, EC 4.2.1.22
   L-homocysteine + L-serine => L-cystathionine + Water  (cytosol)

9. Methionine Synthase, EC 2.1.1.13
   5-Methyltetrahydrofolate + L-homocysteine => proton + L-methionine + 5,6,7,8-Tetrahydrofolate  (cytosol)
   Genes: 763034.3.peg.705 or 763034.3.peg.765

10. Methionine Adenosyltransferase, EC 2.5.1.6
   ATP + Water + L-methionine => S-Adenosyl-L-methionine + hydrogenphosphate + Diphosphate  (cytosol)
   Genes: g.3281.peg.1603

11. S-ribosylhomocysteine cleavage enzyme, EC 4.4.1.21
   S-Ribosyl-L-homocysteine => 4,5-dihydroxy-2,3-pentanedione + L-homocysteine  (cytosol)
   Genes: g.3281.peg.511

12. O-acetylhomoserine (thiol)-lyase, EC 2.5.1.49
   O-Acetyl-L-homoserine + Hydrogen sulfide => acetate + proton + L-homocysteine  (cytosol)
   Genes: 763034.3.peg.1190 or 763034.3.peg.804

13. homoserine O-succinyltransferase, EC 2.3.1.46
   L-homoserine + Succinyl-CoA => Coenzyme A + O-Succinyl-L-homoserine  (cytosol)
   Genes: 763034.3.peg.1262

14. O-succinylhomoserine lyase (H2S), irreversible, EC 2.5.1.-, 2.5.1.48
   Hydrogen sulfide + O-Succinyl-L-homoserine => proton + L-homocysteine + Succinate  (cytosol)

15. 3-Mercaptopyruvate Sulfurtransferase, EC 2.8.1.2
   hydrogen cyanide + 3-mercaptopyruvate => proton + pyruvate + thiocyanate  (cytosol)
   Genes: g.3281.peg.2788

16. Serine acetyltransferase (EC 2.3.1.30)
   Acetyl-CoA + L-serine => O-Acetyl-L-serine + Coenzyme A  (cytosol)
   Genes: 763034.3.peg.2067

17. cysteine synthase, EC 2.5.1.47, 2.5.1.65
   O-Acetyl-L-serine + Hydrogen sulfide => acetate + L-cysteine + proton  (cytosol)
   Genes: 763034.3.peg.2066 or 763034.3.peg.92

18. L-Serine Ammonia-Lyase Ec:4.3.1.17
   L-serine => Ammonium + pyruvate  (cytosol)
   Genes: g.3281.peg.3209

Genes: g.3281.peg.685, g.3281.peg.907, 763034.3.peg.1190, 763034.3.peg.804, 763034.3.peg.2066, 763034.3.peg.92, 763034.3.peg.1262, g.3281.peg.2788, g.3281.peg.1603, 763034.3.peg.705, 763034.3.peg.765, g.3281.peg.511, 763034.3.peg.2067, g.3281.peg.3209

Subsystem: Methionine and cysteine metabolism